Thiamine metabolism in Lactobacillus gastricus PS3
Subsystem of AGORA 1.03 Lactobacillus gastricus PS3, a genome-scale metabolic model of Lactobacillus gastricus PS3. It holds 9 reactions and 11 genes.

reaction | equation | compartment | EC | gene rule | PMID
AMPMS2: 4-amino-2-methyl-5-phosphomethylpyrimidine synthetase | 5-amino-1-(5-phospho-D-ribosyl)imidazole + H2O + NAD+ -> 4-Amino-2-methyl-5-phosphomethylpyrimidine + 2 Formate + 3 H+ + NADH | cytosol | - | - | -
PMPK: phosphomethylpyrimidine kinase | 4-Amino-2-methyl-5-phosphomethylpyrimidine + ATP -> 2-Methyl-4-amino-5-hydroxymethylpyrimidine diphosphate + ADP | cytosol | 2.7.4.7 | 1144300.3.peg.571 or 1144300.3.peg.827 | -
TMPPP: thiamine-phosphate diphosphorylase | 2-Methyl-4-amino-5-hydroxymethylpyrimidine diphosphate + 4-Methyl-5-(2-phosphoethyl)-thiazole + H+ -> Diphosphate + Thiamin monophosphate | cytosol | 2.5.1.3 | 1144300.3.peg.570 | -
TMPK: thiamine-phosphate kinase | ATP + Thiamin monophosphate -> ADP + Thiamine diphosphate | cytosol | 2.7.4.16 | g.24613.CDS.1140 | -
THZPSN: thiazole phosphate synthesis | ATP + L-cysteine + 1-deoxy-D-xylulose 5-phosphate + L-tyrosine -> 4-Hydroxy-benzyl alcohol + 4-Methyl-5-(2-phosphoethyl)-thiazole + L-alanine + AMP + CO2 + H2O + H+ + Diphosphate | cytosol | - | unknown genes and (g.24613.CDS.1569 or g.24613.CDS.1164 or g.24613.CDS.1758) and g.24613.CDS.1381 and unknown gene | -
TMDPK: Thiamin Pyrophosphokinase (Ec 2.7.6.2) | ATP + Thiamin -> AMP + H+ + Thiamine diphosphate | cytosol | 2.7.6.2 | g.24613.CDS.1435 | -
TMN: thiaminase | H2O + Thiamin -> 4-Amino-5-hydroxymethyl-2-methylpyrimidine + 4-Methyl-5-(2-hydroxyethyl)-thiazole + H+ | cytosol | 3.5.99.2 | g.24613.CDS.1020 | -
HMPK1: hydroxymethylpyrimidine kinase (ATP) | 4-Amino-5-hydroxymethyl-2-methylpyrimidine + ATP -> 4-Amino-2-methyl-5-phosphomethylpyrimidine + ADP + H+ | cytosol | 2.7.1.49 | 1144300.3.peg.571 or 1144300.3.peg.827 | -
HETZK: hydroxyethylthiazole kinase | 4-Methyl-5-(2-hydroxyethyl)-thiazole + ATP -> 4-Methyl-5-(2-phosphoethyl)-thiazole + ADP + H+ | cytosol | 2.7.1.50 | g.24613.CDS.627 | -

Genes: g.24613.CDS.627, 1144300.3.peg.571, 1144300.3.peg.827, g.24613.CDS.1569, g.24613.CDS.1164, g.24613.CDS.1758, g.24613.CDS.1381, g.24613.CDS.1435, g.24613.CDS.1020, g.24613.CDS.1140, 1144300.3.peg.570